purine nucleobases degradation II (anaerobic) in an organism or community that the file does not name
Subsystem of SGB_021 (petemeng/metagenomics-best-practices), a genome-scale metabolic model of an organism or community that the file does not name. It holds 9 reactions and 6 genes.

1. acetyl-CoA:phosphate acetyltransferase, EC 2.3.1.8
   Phosphate + Acetyl-CoA <=> CoA + Acetylphosphate  (cytosol)
   Genes: SGB_021__k141_1773_7

2. ATP:acetate phosphotransferase, EC 2.7.2.1
   ATP + Acetate <=> ADP + Acetylphosphate  (cytosol)
   Genes: SGB_021__k141_1773_8 or SGB_021__k141_53581_1

3. 5,10-methylenetetrahydrofolate:NADP+ oxidoreductase, EC 1.5.1.5
   NADP + 5-10-Methylenetetrahydrofolate <=> NADPH + 5-10-Methenyltetrahydrofolate  (cytosol)
   Genes: SGB_021__k141_10506_6

4. 5,10-Methenyltetrahydrofolate 5-hydrolase(decyclizing), EC 3.5.4.9
   H2O + 5-10-Methenyltetrahydrofolate <=> H+ + 10-Formyltetrahydrofolate  (cytosol)
   Genes: SGB_021__k141_10506_6

5. ATP:propanoate phosphotransferase, EC 2.7.2.15, 2.7.2.1
   ATP + Propionate <=> ADP + Propionyl phosphate  (cytosol)
   Genes: SGB_021__k141_1773_8 or SGB_021__k141_53581_1

6. 2-iminopropanoate deaminase, EC 3.5.99.10
   H2O + 2-iminiopropanoate => Pyruvate + NH3  (cytosol)

7. L-serine ammonia-lyase, EC 4.3.1.19
   L-Serine => Pyruvate + NH3  (cytosol)
   Genes: SGB_021__k141_35803_4

8. 5,10-Methylenetetrahydrofolate:glycine hydroxymethyltransferase, EC 2.1.2.1
   H2O + Glycine + 5-10-Methylenetetrahydrofolate <=> L-Serine + Tetrahydrofolate  (cytosol)
   Genes: SGB_021__k141_15620_8

9. 5,10-methylenetetrahydromethanopterin:glycine hydroxymethyltransferase, EC 2.1.2.1
   L-Serine + H4MPT => H2O + Glycine + 5,10-Methylenetetrahydromethanopterin  (cytosol)
   Genes: SGB_021__k141_15620_8

Genes: SGB_021__k141_35803_4, SGB_021__k141_1773_7, SGB_021__k141_1773_8, SGB_021__k141_53581_1, SGB_021__k141_15620_8, SGB_021__k141_10506_6